1033739.3 (emmamglass/ProbioticsAndWomensHealth): Nitrogen metabolism
Organism: Kurthia massiliensis
7 reactions and 13 genes.
The model file names no subsystems; reactions are grouped by the subsystem or pathway that their identifiers have in BiGG, VMH, KEGG or MetaCyc, so a group may be only a fragment of its pathway.
Gene identifiers with a prefix, such as reh:H16_B0364, appear to be sequence matches in KEGG and can belong to other species.

- Ethylnitronate + FMNH2 + O2 + H+ <-> FMN + Acetaldehyde + Nitrite + H2O in the cytosol. ethylnitronate:oxygen 2-oxidoreductase (nitrite-forming) (EC 1.13.12.16), encoded by reh:H16_B0364 or amij:EQM06_11510 or spae:E2C16_05805 or abut:Ami103574_14870 or nal:B005_1424.
- Oxidized azurin + NO + H2O <-> Reduced azurin + H+ + Nitrite in the cytosol. Nitric-Oxide:Oxidized Azurin Oxidoreductase (EC 1.7.2.1), encoded by rmr:Rmar_0652.
- H+ + Nitrite + Cytochrome c2+ <-> H2O + Cytochrome c3+ + NO in the cytosol. Nitrite Reductase (No-Forming) (EC 1.7.2.1), encoded by rmr:Rmar_0652.
- 3 NADH + 4 H+ + Nitrite -> NH4OH + H2O + 3 NAD in the cytosol. ammonium-hydroxide:NADP+ oxidoreductase (EC 1.7.1.4), encoded by dsy:DSY1991.
- Carbamate + ATP <-> ADP + Carbamoylphosphate in the cytosol. ATP:carbamate phosphotransferase (EC 2.7.2.2), encoded by kur:ASO14_2215 or haxi:HAALTHF_04080n or kzo:NCTC404_00124 or bpb:bpr_I2540.
- Hydroxylamine + NADH + 2 H+ -> H2O + NAD + NH3 in the cytosol. Hydroxylamine Reductase (Nadh) (EC 1.7.1.10, 1.7.99.1), encoded by rmr:Rmar_0652.
- N2 + 16 H2O + 16 ATP + 8 Reducedferredoxin <-> H2 + 16 ADP + 16 Phosphate + 2 NH3 + 6 H+ + 8 Oxidizedferredoxin in the cytosol. reduced ferredoxin:dinitrogen oxidoreductase (ATP-hydrolysing) (EC 1.18.6.1), encoded by metf:CFE53_03355 or taci:TDSAC_1033.